De Novo Triacylglycerol Biosynthesis TG(14:0/20:3(8Z,11Z,14Z)/22:1(13Z)) (SMP0032491, PW033391)

Organism: Homo sapiens
Category: Metabolite Pathway / Metabolic

Reactions
1. NADH + Dihydroxyacetone phosphate + Hydrogen Ion => NAD + Glycerol 3-phosphate; enzyme: Glycerol-3-phosphate dehydrogenase [NAD(+)], cytoplasmic (GPD1)
2. Tetradecanoyl-CoA + Glycerol 3-phosphate => Coenzyme A + LPA(14:0/0:0); enzyme: Glycerol-3-phosphate acyltransferase 1, mitochondrial (GPAM)
3. Dihomo-gamma-Linolenoyl-CoA + LPA(14:0/0:0) => Coenzyme A + PA(14:0/20:3(8Z,11Z,14Z)); enzyme: 1-acyl-sn-glycerol-3-phosphate acyltransferase alpha (AGPAT1)
4. Water + PA(14:0/20:3(8Z,11Z,14Z)) => DG(14:0/20:3(8Z,11Z,14Z)/0:0) + Phosphate; enzyme: Phosphatidate phosphatase LPIN1 (LPIN1)
5. DG(14:0/20:3(8Z,11Z,14Z)/0:0) + Erucoyl-CoA => Coenzyme A + TG(14:0/20:3(8Z,11Z,14Z)/22:1(13Z)); enzyme: Diacylglycerol O-acyltransferase 1 (DGAT1)

Linked pathways
Glycolysis via Dihydroxyacetone phosphate

Proteins
Glycerol-3-phosphate acyltransferase 1, mitochondrial (GPAM, Q9HCL2); Glycerol-3-phosphate dehydrogenase [NAD(+)], cytoplasmic (GPD1, P21695); 1-acyl-sn-glycerol-3-phosphate acyltransferase alpha (AGPAT1, Q99943); Diacylglycerol O-acyltransferase 1 (DGAT1, O75907); Phosphatidate phosphatase LPIN1 (LPIN1, Q14693)

Metabolites
Coenzyme A; DG(14:0/20:3(8Z,11Z,14Z)/0:0); Dihomo-gamma-Linolenoyl-CoA; Dihydroxyacetone phosphate; Erucoyl-CoA; Glycerol 3-phosphate; Hydrogen Ion; LPA(14:0/0:0); NAD; NADH; PA(14:0/20:3(8Z,11Z,14Z)); Phosphate; TG(14:0/20:3(8Z,11Z,14Z)/22:1(13Z)); Tetradecanoyl-CoA; Water

Description
A triglyceride (TG, triacylglycerol, TAG, or triacylglyceride) is an ester derived from glycerol and three fatty acids. Triglycerides are the main constituents of body fat in humans and other animals, as well as vegetable fat. They are also present in the blood to enable the bidirectional transference of adipose fat and blood glucose from the liver, and are a major component of human skin oils. (Wikipedia) De novo biosynthesis of triglycerides is also known as the phosphatidic acid pathway, and it is mainly associated with the liver and adipose tissue. All membrane-localized enzymes are coloured dark green in the image. First, dihydroxyacetone phosphate (or glycerone phosphate) from glycolysis is used by the cytosolic enzyme glycerol-3-phosphate dehydrogenase [NAD(+)] to synthesize sn-glycerol 3-phosphate. Second, the mitochondrial outer membrane enzyme glycerol-3-phosphate acyltransferase esterifies an acyl-group to the sn-1 position of sn-glycerol 3-phosphate to form 1-acyl-sn-glycerol 3-phosphate (lysophosphatidic acid or LPA). The next three steps are localized to the endoplasmic reticulum membrane. The enzyme 1-acyl-sn-glycerol-3-phosphate acyltransferase converts LPA into phosphatidic acid (1,2-diacyl-sn-glycerol 3-phosphate) by esterifying an acyl-group to the sn-2 position of the glycerol backbone. Next, magnesium-dependent phosphatidate phosphatase catalyzes the conversion of phosphatidic acid into diacylglycerol. Last, the enzyme diacylglycerol O-acyltransferase synthesizes triacylglycerol from diacylglycerol and a fatty acyl-CoA.

References
PMID 18238778, PMID 21873652, PMID 16214399, PMID 8944226, PMID 24549054, PMID 7772607, PMID 14702039, PMID 17974005